One subsystem of AGORA2 Escherichia coli KTE105, a genome-scale metabolic model of Escherichia coli KTE105, version 2.01: 4 reactions and 6 genes.

- Adenine + 5-Phospho-alpha-D-ribose 1-diphosphate => AMP + Diphosphate in the cytosol. Adenine Phosphoribosyltransferase (EC 2.4.2.7, 2.4.2.8), encoded by WP_000127356.1 or WI7_RS20565.
- Guanine + 5-Phospho-alpha-D-ribose 1-diphosphate => GMP + Diphosphate in the cytosol. Guanine Phosphoribosyltransferase (EC 2.4.2.22, 2.4.2.7, 2.4.2.8), encoded by WI7_RS22155 or WI7_RS21525.
- Hypoxanthine + 5-Phospho-alpha-D-ribose 1-diphosphate => IMP + Diphosphate in the cytosol. Hypoxanthine Phosphoribosyltransferase (Hypoxanthine) (EC 2.4.2.8), encoded by WI7_RS22155.
- 5-Phospho-alpha-D-ribose 1-diphosphate + uracil => Diphosphate + UMP in the cytosol. uracil phosphoribosyltransferase (EC 2.4.2.9), encoded by (WP_001295473.1 or WI7_RS10370) and unknown gene.

Genes: WP_000127356.1, WI7_RS20565, WI7_RS22155, WI7_RS21525, WP_001295473.1, WI7_RS10370

Subsystem: Nucleotide salvage pathway